One subsystem of rBioNetDB (TheMEMOLab/SalmonMicrobialGenomeAtlas_SMGA), a genome-scale metabolic model of an organism or community that the file does not name: 82 reactions.
The model file names no subsystems; reactions are grouped by the subsystem or pathway that their identifiers have in BiGG, VMH, KEGG or MetaCyc, so a group may be only a fragment of its pathway.

1. 3-dehydro-lithocholic acid formation
   NADPH + O2 + H+ + Lithocholate -> 2 H2O + NADP+ + 3-dehydro-Lithocholate  (cytosol)

2. Glycodeoxycholic acid sulfotransferase
   3'-Phosphoadenylyl sulfate + Glycodeoxycholic Acid -> H+ + Adenosine 3',5'-bisphosphate + Glycodeoxycholic acid 3-sulfate  (cytosol)

3. UDP-Glucuronosyltransferase (UGT) cytosolic (hyodeoxycholic acid)
   UDP-D-glucuronate + Hyodesoxycholic Acid -> H+ + UDP C9H11N2O12P2 + Hyodeoxycholic acid-24glucuronide, HDCA-24G  (cytosol)

4. UDP-Glucuronosyltransferase (UGT) cytosolic (hyodeoxycholic acid)
   UDP-D-glucuronate + Hyodesoxycholic Acid -> H+ + UDP C9H11N2O12P2 + Hyodeoxycholic acid-6glucuronide, HDCA-6G  (cytosol)

5. HMR_1710c
   CoA + M00754 -> Propanoyl-CoA + Chenodeoxycholoyl coenzyme a  (cytosol)

6. Chenodeoxycholate:CoA ligase (AMP-forming) Bile acid biosynthesis EC:6.2.1.7, EC 6.2.1.3
   ATP C10H12N5O13P3 + CoA + Chenodeoxycholate <-> AMP C10H12N5O7P + Diphosphate + Chenodeoxycholoyl coenzyme a  (cytosol)

7. Glycine N-choloyltransferase EC:2.3.1.65
   Glycine + Chenodeoxycholoyl coenzyme a <-> CoA + Chenodeoxyglycocholate  (cytosol)

8. Glycochenodeoxycholic acid sulfotransferase
   3'-Phosphoadenylyl sulfate + Chenodeoxyglycocholate -> H+ + Adenosine 3',5'-bisphosphate + Glycochenodeoxycholic acid 3-sulfate  (cytosol)

9. Palmitoyl Coenzyme A Hydrolase, EC 3.1.2.27
   H2O + Chenodeoxycholoyl coenzyme a -> H+ + CoA + Chenodeoxycholate  (cytosol)

10. 3-dehydro-chenodehydroxycholic acid formation
   NADPH + O2 + H+ + Chenodeoxycholate -> 2 H2O + NADP+ + 3-Dehydrochenodeoxychollyc acid; 7oxo-3alpha-hydroxy-5beta-cholan-24-oic acid  (cytosol)

11. Formation of 7-Ketolithocholate
   NADPH + O2 + H+ + Chenodeoxycholate -> 2 H2O + NADP+ + 7-Ketolithocholate  (cytosol)

12. Formation of Ursodeoxycholate
   NADPH + H+ + 7-Ketolithocholate -> NADP+ + Ursodeoxycholate  (cytosol)

13. Ursodeoxycholic acid sulfotransferase
   3'-Phosphoadenylyl sulfate + Ursodeoxycholate -> H+ + Adenosine 3',5'-bisphosphate + Ursodeoxycholic acid 3-sulfate  (cytosol)

14. Formation of Ursodeoxycholyl Coa
   ATP C10H12N5O13P3 + CoA + Ursodeoxycholate -> AMP C10H12N5O7P + Diphosphate + Ursodeoxycholyl Coenzyme A  (cytosol)

15. Formation of Tauroursodeoxycholate
   Taurine C2H7NO3S + Ursodeoxycholyl Coenzyme A -> H+ + CoA + Tauroursodeoxycholate  (cytosol)

16. Transport of Bile Acid, Tauroursodeoxycholate, Active Transport
   H2O [cytosol] + ATP C10H12N5O13P3 [cytosol] + Tauroursodeoxycholate [cytosol] -> H+ [cytosol] + ADP C10H12N5O10P2 [cytosol] + Phosphate [cytosol] + Tauroursodeoxycholate [extracellular space]

17. Tauroursodeoxycholic acid sulfotransferase
   3'-Phosphoadenylyl sulfate + Tauroursodeoxycholate -> H+ + Adenosine 3',5'-bisphosphate + Tauroursodeoxycholic acid 3-sulfate  (cytosol)

18. Formation of Glycoursodeoxycholate
   Glycine + Ursodeoxycholyl Coenzyme A -> H+ + CoA + Glycoursodeoxycholate  (cytosol)

19. Glycoursodeoxycholic acid sulfotransferase
   3'-Phosphoadenylyl sulfate + Glycoursodeoxycholate -> H+ + Adenosine 3',5'-bisphosphate + Glycoursodeoxycholic acid 3-sulfate  (cytosol)

20. Transport of Bile Acid, Glycoursodeoxycholate, Active Transport
   H2O [cytosol] + ATP C10H12N5O13P3 [cytosol] + Glycoursodeoxycholate [cytosol] -> H+ [cytosol] + ADP C10H12N5O10P2 [cytosol] + Phosphate [cytosol] + Glycoursodeoxycholate [extracellular space]

21. UDP-Glucuronosyltransferase (UGT) cytosolic (chenodeoxycholic acid)
   Chenodeoxycholate + UDP-D-glucuronate -> UDP C9H11N2O12P2 + Chenodeoxycholic acid-24glucuronide, CDCA-24G  (cytosol)

22. UDP-Glucuronosyltransferase (UGT) cytosolic (chenodeoxycholic acid)
   Chenodeoxycholate + UDP-D-glucuronate -> UDP C9H11N2O12P2 + Chenodeoxycholic acid-3glucuronide, CDCA-3G  (cytosol)

23. Chenodeoxycholic acid 6alpha-hydroxylase
   NADPH + O2 + H+ + Chenodeoxycholate -> H2O + NADP+ + Hyocholic acid; gamma-Muricholate  (cytosol)

24. UDP-Glucuronosyltransferase (UGT) cytosolic (hyocholic acid)
   UDP-D-glucuronate + Hyocholic acid; gamma-Muricholate -> UDP C9H11N2O12P2 + Hyocholic acid-24glucuronide, HCA-24G  (cytosol)

25. UDP-Glucuronosyltransferase (UGT) cytosolic (hyocholic acid)
   UDP-D-glucuronate + Hyocholic acid; gamma-Muricholate -> UDP C9H11N2O12P2 + Hyocholic acid-6glucuronide, HCA-6G  (cytosol)

26. Bile Acid-CoA:Amino Acid N-Acyltransferase, EC 2.3.1.65
   Taurine C2H7NO3S + Chenodeoxycholoyl coenzyme a <-> CoA + Taurochenodeoxycholate  (cytosol)

27. Taurochenodeoxycholic acid 6alpha-hydroxylase
   NADPH + O2 + Taurochenodeoxycholate -> H2O + NADP+ + Taurohyocholic acid; N-(3alpha,6alpha,7alpha-Trihydroxy-5beta-cholan-24-oyl)taurine  (cytosol)

28. Taurochenodeoxycholic acid sulfotransferase
   3'-Phosphoadenylyl sulfate + Taurochenodeoxycholate -> H+ + Adenosine 3',5'-bisphosphate + Taurochenodeoxycholic acid 3-sulfate  (cytosol)

29. Palmitoyl Coenzyme A Hydrolase
   H2O + Propanoyl-CoA <-> H+ + CoA + Propionate (n-C3:0)  (cytosol)

30. 24-Hydroxycholesterol 7Alpha-Hydroxylase
   NADPH + O2 + H+ + 24-Hydroxycholesterol -> H2O + NADP+ + 7-alpha,24(S)-Dihydroxycholesterol  (cytosol)

31. UDP-Glucuronosyltransferase (UGT) cytosolic (lithocholic acid)
   Lithocholate + UDP-D-glucuronate -> UDP C9H11N2O12P2 + Lithocholic acid-24glucuronide, CDCA-24G  (cytosol)

32. UDP-Glucuronosyltransferase (UGT) cytosolic (lithocholic acid)
   Lithocholate + UDP-D-glucuronate -> UDP C9H11N2O12P2 + Lithocholic acid-3glucuronide, CDCA-3G  (cytosol)

33. Lithocholic acid sulfotransferase
   3'-Phosphoadenylyl sulfate + Lithocholate -> H+ + Adenosine 3',5'-bisphosphate + Lithocholic acid 3-sulfate  (cytosol)

34. r0301
   ATP C10H12N5O13P3 + Ammonium + Xanthosine 5'-phosphate -> 2 H+ + AMP C10H12N5O7P + Diphosphate + GMP C10H12N5O8P  (cytosol)

35. Choloyl-CoA:glycine N-choloyltransferase Bile acid biosynthesis / Taurine and hypotaurine metabolism EC:2.3.1.65
   Glycine + Choloyl-CoA(4-) <-> CoA + Glycocholate  (cytosol)

36. Glycocholic acid sulfotransferase
   3'-Phosphoadenylyl sulfate + Glycocholate -> H+ + Adenosine 3',5'-bisphosphate + Glycocholic acid 3-sulfate  (cytosol)

37. Choloyl-CoA:glycine N-choloyltransferase Bile acid biosynthesis / Taurine and hypotaurine metabolism EC:2.3.1.65
   Taurine C2H7NO3S + Choloyl-CoA(4-) <-> CoA + Taurocholic acid C26H45NO7S  (cytosol)

38. Taurocholic acid sulfotransferase
   3'-Phosphoadenylyl sulfate + Taurocholic acid C26H45NO7S -> H+ + Adenosine 3',5'-bisphosphate + Taurocholic acid 3-sulfate  (cytosol)

39. Alcohol dehydrogenase Bile acid biosynthesis EC:1.1.1.1
   NAD+ + 3alpha,7alpha,26-Trihydroxy-5beta-cholestane <-> H+ + NADH + 3alpha,7alpha-Dihydroxy-5beta-cholestan-26-al  (cytosol)

40. 3Alpha, 7Alpha-Dihydroxy-5Beta-Cholestan-26-Al:NAD+ Oxidoreductase Bile Acid Biosynthesis
   H2O + NAD+ + 3alpha,7alpha-Dihydroxy-5beta-cholestan-26-al <-> 2 H+ + NADH + 3alpha,7alpha-Dihydroxy-5beta-cholestanate  (cytosol)

41. Activation of Bile Acid, 3A, 7A-Dihydroxycoprostanic Acid
   ATP C10H12N5O13P3 + CoA + 3alpha,7alpha-Dihydroxy-5beta-cholestanate -> AMP C10H12N5O7P + Diphosphate + 3alpha,7alpha-Dihydroxy-5beta-cholestanoyl-CoA  (cytosol)

42. Propionyl Coenzyme A C2-Trimethyltridecanoyltransferase
   O2 + CoA + 3alpha,7alpha-Dihydroxy-5beta-cholestanoyl-CoA -> H2O + Propanoyl-CoA + Chenodeoxycholoyl coenzyme a  (cytosol)

43. RE1807
   H2O + NADP+ + 3alpha,7alpha-Dihydroxy-5beta-cholestan-26-al <-> NADPH + 2 H+ + 3alpha,7alpha-Dihydroxy-5beta-cholestanate  (cytosol)

44. RE1804
   NAD+ + 5beta-cholestane-3alpha,7alpha,27-triol <-> H+ + NADH + 3alpha,7alpha-Dihydroxy-5beta-cholestan-26-al  (cytosol)

45. 5Beta-Cholestane-3Alpha, 7Alpha, 12Alpha-Triol, NADPH:Oxygen Oxidoreductase (26-Hydroxylating) Bile Acid Biosynthesis
   NADPH + O2 + H+ + 3alpha,7alpha,12alpha-Trihydroxy-5beta-cholestane -> H2O + NADP+ + 3alpha,7alpha,12alpha,26-Tetrahydroxy-5beta-cholestane  (cytosol)

46. RE2625
   NAD+ + 3alpha,7alpha,12alpha,26-Tetrahydroxy-5beta-cholestane <-> H+ + NADH + 3alpha,7alpha,12alpha-trihydroxy-5beta-cholestan-27-al  (cytosol)

47. RE2626
   H2O + NADP+ + 3alpha,7alpha,12alpha-trihydroxy-5beta-cholestan-27-al <-> NADPH + 2 H+ + 3alpha,7alpha,12alpha-Trihydroxy-5beta-cholestanoate  (cytosol)

48. Aldehyde Dehydrogenase (NAD+)
   2 H+ + NADH + 3alpha,7alpha,12alpha-Trihydroxy-5beta-cholestanoate <-> H2O + NAD+ + 3alpha,7alpha,12alpha-trihydroxy-5beta-cholestan-27-al  (cytosol)

49. RE3252
   5beta-cholestane-3alpha,7alpha,12alpha,27,27-pentaol <-> H2O + 3alpha,7alpha,12alpha-trihydroxy-5beta-cholestan-27-al  (cytosol)

50. RE3251
   NADPH + O2 + H+ + 3alpha,7alpha,12alpha,26-Tetrahydroxy-5beta-cholestane -> H2O + NADP+ + 5beta-cholestane-3alpha,7alpha,12alpha,27,27-pentaol  (cytosol)

51. 3alpha,7alpha-Dihydroxy-5beta-cholestane:NADP+ oxidoreductase (B-specific); 3alpha,7alpha-Dihydroxy-5beta-cholestane:NADP+ oxidoreductase Bile acid biosynthesis EC:1.1.1.50
   NADP+ + 3alpha,7alpha-Dihydroxy-5beta-cholestane <-> NADPH + H+ + 7alpha-Hydroxy-5beta-cholestan-3-one  (cytosol)

52. 3alpha,7alpha,12alpha-Trihydroxy-5beta-cholestane:NADP+ oxidoreductase (B-specific); 3alpha,7alpha,12alpha-Trihydroxy-5beta-cholestane:NADP+ oxidoreductase Bile acid biosynthesis EC:1.1.1.50
   NADP+ + 3alpha,7alpha,12alpha-Trihydroxy-5beta-cholestane <-> NADPH + H+ + 7alpha,12alpha-Dihydroxy-5beta-cholestan-3-one  (cytosol)

53. RE1796, EC 1.1.1.181
   NAD+ + 7 alpha-Hydroxycholesterol <-> H+ + NADH + 7alpha-Hydroxycholest-4-en-3-one  (cytosol)

54. RE1803, EC 1.14.13.17
   NADPH + O2 + H+ + 27-Hydroxycholesterol -> H2O + NADP+ + 7-alpha,27-Dihydroxycholesterol  (cytosol)

55. RE2632
   2 NADPH + 2 O2 + H+ + 7-alpha,27-Dihydroxycholesterol -> 3 H2O + 2 NADP+ + 3beta,7alpha-dihydroxy-5-cholestenoate  (cytosol)

56. RE1829
   NADP+ + 3beta,7alpha-dihydroxy-5-cholestenoate <-> NADPH + H+ + 7alpha-hydroxy-3-oxo-4-cholestenoic acid anion  (cytosol)

57. RE1806
   NADPH + O2 + H+ + 3alpha,7alpha,12alpha-Trihydroxy-5beta-cholestane -> H2O + NADP+ + 5beta-cholestane-3alpha,7alpha,12alpha,25-tetrol  (cytosol)

58. RE1809
   NADPH + O2 + H+ + 5beta-cholestane-3alpha,7alpha,12alpha,25-tetrol -> H2O + NADP+ + 5beta-cholestane-3alpha,7alpha,12alpha,23,25-pentol  (cytosol)

59. RE1811
   NADPH + O2 + H+ + 5beta-cholestane-3alpha,7alpha,12alpha,25-tetrol -> H2O + NADP+ + 5beta-cholestane-3alpha,7alpha,12alpha,24R,25-pentol  (cytosol)

60. RE1812
   NADPH + O2 + H+ + 5beta-cholestane-3alpha,7alpha,12alpha,25-tetrol -> H2O + NADP+ + 5beta-cholestane-3alpha,7alpha,12alpha,25,27-pentol  (cytosol)

61. RE1826
   NADPH + O2 + H+ + 3alpha,7alpha-Dihydroxy-5beta-cholestane -> H2O + NADP+ + 5beta-cholestane-3alpha,7alpha,27-triol  (cytosol)

62. RE1827
   NADP+ + 27-Hydroxycholesterol <-> NADPH + H+ + 3beta-hydroxy-5-cholestenal  (cytosol)

63. RE1830
   H2O + NADP+ + 3beta-hydroxy-5-cholestenal <-> NADPH + 2 H+ + 3beta-hydroxy-5-cholestene-27-oate  (cytosol)

64. RE1828
   NADPH + O2 + H+ + 3beta-hydroxy-5-cholestene-27-oate -> H2O + NADP+ + 3beta,7alpha-dihydroxy-5-cholestenoate  (cytosol)

65. Palmitoyl Coenzyme A Hydrolase
   H2O + Choloyl-CoA(4-) -> H+ + CoA + Cholate c  (cytosol)

66. 3-dehydrocholic acid formation
   NADPH + O2 + H+ + Cholate c -> 2 H2O + NADP+ + 3-Dehydrocholic acid; 3oxo-7alpha,12alpha-Dihydroxy-5beta-cholan-24-oic acid  (cytosol)

67. UDP-Glucuronosyltransferase (UGT) cytosolic (cholic acid)
   Cholate c + UDP-D-glucuronate -> UDP C9H11N2O12P2 + Cholic acid-24glucuronide, CA-24G  (cytosol)

68. Cholic acid sulfotransferase
   3'-Phosphoadenylyl sulfate + Cholate c -> H+ + Adenosine 3',5'-bisphosphate + Cholic acid 3-sulfate  (cytosol)

69. RE2112
   H2O + NADP+ + Cholate c -> NADPH + O2 + H+ + Deoxycholate  (cytosol)

70. 3-dehydro-deoxycholic acid formation
   NADPH + O2 + H+ + Deoxycholate -> 2 H2O + NADP+ + 3-dehydro-Deoxycholate  (cytosol)

71. UDP-Glucuronosyltransferase (UGT) cytosolic (deoxycholic acid)
   Deoxycholate + UDP-D-glucuronate -> UDP C9H11N2O12P2 + Deoxycholic acid-24glucuronide, CDA-24G  (cytosol)

72. UDP-Glucuronosyltransferase (UGT) cytosolic (deoxycholic acid)
   Deoxycholate + UDP-D-glucuronate -> UDP C9H11N2O12P2 + Deoxycholic acid-3glucuronide, CDA-3G  (cytosol)

73. Deoxycholic acid sulfotransferase
   3'-Phosphoadenylyl sulfate + Deoxycholate -> H+ + Adenosine 3',5'-bisphosphate + Deoxycholic acid 3-sulfate  (cytosol)

74. Cholate- Coenzyme A Ligase
   ATP C10H12N5O13P3 + CoA + Deoxycholate <-> AMP C10H12N5O7P + Diphosphate + Deoxycholoyl-CoA  (cytosol)

75. Bile Acid-CoA:Amino Acid N-Acyltransferase
   Taurine C2H7NO3S + Deoxycholoyl-CoA <-> H+ + CoA + Taurodeoxycholate  (cytosol)

76. Taurodeoxycholic acid sulfotransferase
   3'-Phosphoadenylyl sulfate + Taurodeoxycholate -> H+ + Adenosine 3',5'-bisphosphate + Taurodeoxycholic acid 3-sulfate  (cytosol)

77. RE2633
   NADP+ + 5beta-cholestane-3alpha,7alpha,12alpha,24S,25-pentol <-> NADPH + H+ + 3alpha,7alpha,12alpha,25-tetrahydroxy-5beta-cholestane-24-one  (cytosol)

78. RE2636
   NADPH + O2 + H+ + Lithocholate -> H2O + NADP+ + Deoxycholate  (cytosol)

79. Bile Acid-CoA:Amino Acid N-Acyltransferase
   ATP C10H12N5O13P3 + Lithocholate + Taurine C2H7NO3S -> H+ + AMP C10H12N5O7P + Diphosphate + Taurolithocholate  (cytosol)

80. Taurolithocholic Acid 3-Sulfate
   3'-Phosphoadenylyl sulfate + Taurolithocholate -> H+ + Adenosine 3',5'-bisphosphate + 2-[(4R)-4-[(1S,2S,5R,7R,10R,11S,14R,15R)-2,15-dimethyl-5-(sulfonatooxy)tetracyclo[8.7.0.0^{2,7}.0^{11,15}]heptadecan-14-yl]pentanamido]ethane-1-sulfonate  (cytosol)

81. Bile Acid-CoA:Amino Acid N-Acyltransferase
   ATP C10H12N5O13P3 + Lithocholate + Glycine -> H+ + AMP C10H12N5O7P + Diphosphate + Glycolithocholate  (cytosol)

82. Formation of Sulfoglycolithocholate
   3'-Phosphoadenylyl sulfate + Glycolithocholate -> H+ + Adenosine 3',5'-bisphosphate + Sulfoglycolithocholate(2-)  (cytosol)

Subsystem: Bile acid synthesis